S. cerevisiae genome-scale model (biosustain/cameo): Glycolysis / Gluconeogenesis
Organism: Saccharomyces cerevisiae S288C
22 reactions and 27 genes.

reaction | equation | compartment | EC | gene rule | PMID
Pyruvate dehydrogenase E1 component subunit alpha, mitochondrial | lipoamide_C8H15NOS2 + pyruvate_C3H4O3 -> CO2_CO2 + S-acetyldihydrolipoamide_C10H19NO2S2 | mitochondrion | 1.2.4.1 | PDA1 and PDB1 and LAT1 | -
Dihydrolipoyllysine-residue acetyltransferase component of pyruvate dehydrogenase complex, mitochondrial | S-acetyldihydrolipoamide_C10H19NO2S2 + coenzyme A_C21H36N7O16P3S -> acetyl-CoA_C23H38N7O17P3S + dihydrolipoamide_C8H17NOS2 | mitochondrion | 2.3.1.12 | LAT1 | -
pyruvate dehydrogenase | NAD(+)_C21H27N7O14P2 + coenzyme A_C21H36N7O16P3S + pyruvate_C3H4O3 -> CO2_CO2 + NADH_C21H29N7O14P2 + acetyl-CoA_C23H38N7O17P3S | mitochondrion | - | PDB1 and PDA1 and LPD1 and PDX1 and LAT1 | -
Pyruvate kinase 1 | ADP_C10H15N5O10P2 + phosphoenolpyruvate_C3H5O6P <-> ATP_C10H16N5O13P3 + pyruvate_C3H4O3 | cytoplasm | 2.7.1.40 | CDC19 or PYK2 | -
Glucokinase GLK1 | ATP_C10H16N5O13P3 + alpha-D-glucose_C6H12O6 -> ADP_C10H15N5O10P2 + alpha-D-glucose 6-phosphate_C6H13O9P | cytoplasm | 2.7.1.2 | GLK1 or HXK1 or HXK2 | -
Phosphoglycerate kinase | 3-phospho-D-glyceroyl phosphate_C3H8O10P2 + ADP_C10H15N5O10P2 <-> 3-phospho-D-glycerate_C3H7O7P + ATP_C10H16N5O13P3 | cytoplasm | 2.7.2.3 | PGK1 | -
Phosphoglycerate mutase 1 | 3-phospho-D-glycerate_C3H7O7P <-> 2-phospho-D-glycerate_C3H7O7P | cytoplasm | 5.4.2.1 | GPM2 or GPM1 or GPM3 | -
Enolase 1 | 2-phospho-D-glycerate_C3H7O7P <-> phosphoenolpyruvate_C3H5O6P | cytoplasm | 4.2.1.11 | ENO1 or ENO2 or ERR1 or ERR2 or ERR3 | -
Glucokinase GLK1 | ATP_C10H16N5O13P3 + alpha-D-mannose_C6H12O6 -> ADP_C10H15N5O10P2 + D-mannose 6-phosphate_C6H13O9P | cytoplasm | 2.7.1.2 | GLK1 or HXK1 or HXK2 | -
Glucokinase GLK1 | ATP_C10H16N5O13P3 + beta-D-glucose_C6H12O6 -> ADP_C10H15N5O10P2 + beta-D-glucose 6-phosphate_C6H13O9P | cytoplasm | 2.7.1.2 | GLK1 | -
Glucose-6-phosphate isomerase | alpha-D-glucose 6-phosphate_C6H13O9P <-> beta-D-glucose 6-phosphate_C6H13O9P | cytoplasm | 5.3.1.9 | PGI1 | -
Glucose-6-phosphate isomerase | beta-D-glucose 6-phosphate_C6H13O9P <-> beta-D-fructofuranose 6-phosphate_C6H13O9P | cytoplasm | 5.3.1.9 | PGI1 | -
Phosphofructokinase 1 | ATP_C10H16N5O13P3 + beta-D-fructofuranose 6-phosphate_C6H13O9P -> ADP_C10H15N5O10P2 + beta-D-fructofuranose 1,6-bisphosphate_C6H14O12P2 | cytoplasm | 2.7.1.11 | PFK1 or PFK2 | -
Fructose-bisphosphate aldolase | beta-D-fructofuranose 1,6-bisphosphate_C6H14O12P2 <-> D-glyceraldehyde 3-phosphate_C3H7O6P + glycerone phosphate_C3H7O6P | cytoplasm | 4.1.2.13 | FBA1 | -
Glyceraldehyde-3-phosphate dehydrogenase 1 | D-glyceraldehyde 3-phosphate_C3H7O6P + NAD(+)_C21H27N7O14P2 + phosphate_H3O4P <-> 3-phospho-D-glyceroyl phosphate_C3H8O10P2 + NADH_C21H29N7O14P2 | cytoplasm | 1.2.1.12 | TDH3 or TDH1 or TDH2 | -
Phosphoglycerate mutase 1 | 3-phospho-D-glyceroyl phosphate_C3H8O10P2 <-> 2,3-bisphospho-D-glycerate_C3H8O10P2 | cytoplasm | 5.4.2.1 | GPM1 | -
Triosephosphate isomerase | glycerone phosphate_C3H7O6P <-> D-glyceraldehyde 3-phosphate_C3H7O6P | cytoplasm | 5.3.1.1 | TPI1 | -
Glucose-6-phosphate isomerase | alpha-D-glucose 6-phosphate_C6H13O9P <-> beta-D-fructofuranose 6-phosphate_C6H13O9P | cytoplasm | 5.3.1.9 | PGI1 | -
Hexokinase-1 | ATP_C10H16N5O13P3 + beta-D-glucose_C6H12O6 -> ADP_C10H15N5O10P2 + alpha-D-glucose 6-phosphate_C6H13O9P | cytoplasm | 2.7.1.1 | HXK1 or HXK2 | -
Hexokinase-1 | ATP_C10H16N5O13P3 + D-fructose_C6H12O6 -> ADP_C10H15N5O10P2 + beta-D-fructofuranose 6-phosphate_C6H13O9P | cytoplasm | 2.7.1.1 | HXK1 or HXK2 | -
Phosphofructokinase 1 | ATP_C10H16N5O13P3 + D-tagatofuranose 6-phosphate_C6H13O9P -> ADP_C10H15N5O10P2 + D-tagatofuranose 1,6-bisphosphate_C6H14O12P2 | cytoplasm | 2.7.1.11 | PFK1 | -
Phosphofructokinase 1 | ATP_C10H16N5O13P3 + sedoheptulose 7-phosphate_C7H15O10P -> ADP_C10H15N5O10P2 + sedoheptulose 1,7-bisphosphate_C7H16O13P2 | cytoplasm | 2.7.1.11 | PFK1 | -